749219.3 (emmamglass/Bacterial_Pathogens_GENRE_Database): genome-scale metabolic model of Moraxella catarrhalis RH4
File 749219.3.sbml in the GitHub repository emmamglass/Bacterial_Pathogens_GENRE_Database.

The model has 1115 reactions, 1196 metabolites and 709 genes. Metabolites by compartment: cytosol 1155, extracellular 41.
The model file names no subsystems; reactions are grouped by the subsystem or pathway that their identifiers have in BiGG, VMH, KEGG or MetaCyc, so a group may be only a fragment of its pathway.

Subsystems (reactions, genes):
- Reactions with no subsystem: 125, 117
- Purine metabolism: 69, 83
- Pyrimidine metabolism: 47, 61
- Exchange and demand reactions: 43, 0
- Fatty acid biosynthesis: 42, 16
- Transport: 38, 0
- Porphyrin and chlorophyll metabolism: 26, 30
- Glycine, serine and threonine metabolism: 24, 25
- Arginine and proline metabolism: 23, 16
- Glycerophospholipid metabolism: 22, 12
- Aminoacyl-tRNA biosynthesis: 20, 28
- Ubiquinone and other terpenoid-quinone biosynthesis: 20, 16
- Glycolysis / Gluconeogenesis: 20, 30
- Metabolism of xenobiotics by cytochrome P450: 20, 6
- Valine, leucine and isoleucine degradation: 19, 12
- Folate biosynthesis: 19, 14
- Phenylalanine, tyrosine and tryptophan biosynthesis: 18, 21
- Fatty acid elongation: 18, 5
- Valine, leucine and isoleucine biosynthesis: 17, 12
- Cysteine and methionine metabolism: 17, 22
- Alanine, aspartate and glutamate metabolism: 16, 16
- Nicotinate and nicotinamide metabolism: 16, 22
- Histidine metabolism: 16, 16
- Vitamin B6 metabolism: 15, 9
- Pantothenate and CoA biosynthesis: 13, 14
- Lipopolysaccharide biosynthesis: 13, 14
- One carbon pool by folate: 13, 10
- Fatty Acid Degradation: 12, 14
- Glutathione metabolism: 12, 13
- Methane metabolism: 12, 10
- Citrate cycle (TCA cycle): 11, 13
- Terpenoid backbone biosynthesis: 11, 10
- Phenylalanine metabolism: 11, 14
- Limonene and pinene degradation: 11, 5
- Riboflavin metabolism: 10, 9
- Nitrogen metabolism: 10, 21
- Chlorocyclohexane and chlorobenzene degradation: 10, 4
- Amino sugar and nucleotide sugar metabolism: 10, 9
- Lysine biosynthesis: 9, 10
- Glyoxylate and dicarboxylate metabolism: 8, 14
- Pyruvate metabolism: 8, 8
- Thiamine metabolism: 8, 10
- Pentose phosphate pathway: 8, 6
- Starch and sucrose metabolism: 7, 6
- Peptidoglycan biosynthesis: 7, 12
- Tryptophan metabolism: 7, 7
- Chloroalkane and chloroalkene degradation: 7, 8
- Biosynthesis of type II polyketide backbone: 7, 1
- Selenocompound metabolism: 6, 17
- Biotin metabolism: 6, 5
- Glycerolipid metabolism: 6, 8
- Benzoate degradation: 6, 5
- Glucosinolate biosynthesis: 6, 1
- beta-Alanine metabolism: 5, 9
- Fructose and mannose metabolism: 5, 5
- Drug metabolism - other enzymes: 5, 3
- alpha-Linolenic acid metabolism: 5, 2
- Sulfur metabolism: 4, 5
- Tyrosine metabolism: 4, 6
- Drug metabolism - cytochrome P450: 4, 6
- Toluene degradation: 4, 4
- Butanoate metabolism: 4, 1
- Lysine degradation: 4, 4
- Nitrotoluene degradation: 4, 4
- Geraniol degradation: 4, 3
- D-Glutamine and D-glutamate metabolism: 3, 5
- Propanoate metabolism: 3, 3
- fatty acid beta-oxidation II (peroxisome): 3, 4
- Cyanoamino acid metabolism: 3, 4
- Styrene degradation: 3, 4
- Aminobenzoate degradation: 3, 4
- Taurine and hypotaurine metabolism: 3, 5
- Pentose and glucuronate interconversions: 3, 3
- Biosynthesis of unsaturated fatty acids: 3, 5
- Inositol phosphate metabolism: 3, 1
- Ether lipid metabolism: 3, 2
- molybdenum cofactor biosynthesis: 2, 6
- Galactose metabolism: 2, 3
- Naphthalene degradation: 2, 3
- Xylene degradation: 2, 1
- Fluorobenzoate degradation: 2, 2
- Lipoic acid metabolism: 2, 1
- Carbon fixation in photosynthetic organisms: 2, 2
- superpathway of seleno-compound metabolism: 2, 2
- D-Alanine metabolism: 2, 2
- cyanophycin metabolism: 2, 0
- Butirosin and neomycin biosynthesis: 1, 1
- pyruvate fermentation to acetate and lactate I: 1, 4
- superpathway of cytosolic glycolysis (plants), pyruvate dehydrogenase and TCA cycle: 1, 4
- Zeatin biosynthesis: 1, 1
- Retinol metabolism: 1, 3
- trehalose degradation I (low osmolarity): 1, 1
- unsaturated, even numbered fatty acid beta-oxidation: 1, 2
- enterobacterial common antigen biosynthesis: 1, 1
- Tetracycline biosynthesis: 1, 1
- superpathway of (Kdo)2-lipid A biosynthesis: 1, 1
- Synthesis and degradation of ketone bodies: 1, 2
- Kdo transfer to lipid IVA III (Chlamydia): 1, 1
- cyanate degradation: 1, 3
- Cutin, suberine and wax biosynthesis: 1, 2
- Sphingolipid metabolism: 1, 1
- Steroid hormone biosynthesis: 1, 1
- Ethylbenzene degradation: 1, 1
- Biosynthesis of ansamycins: 1, 1
- Penicillin and cephalosporin biosynthesis: 1, 2
- Streptomycin biosynthesis: 1, 1
- Caprolactam degradation: 1, 1
- Carotenoid biosynthesis: 1, 1
- Insect hormone biosynthesis: 1, 1
- Ascorbate and aldarate metabolism: 1, 1
- Arachidonic acid metabolism: 1, 1
- Linoleic acid metabolism: 1, 1
- 2-oxobutanoate degradation II: 1, 0
- hydrogen sulfide biosynthesis II (mammalian): 1, 0
- L-leucine degradation V (oxidative Stickland reaction): 1, 0
- L-tyrosine degradation III: 1, 0
- oleate biosynthesis III (cyanobacteria): 1, 0
- superpathway of coenzyme A biosynthesis III (mammals): 1, 0
- lovastatin biosynthesis: 1, 0
- superpathway of phospholipid biosynthesis I (bacteria): 1, 0
- archaetidylserine and archaetidylethanolamine biosynthesis: 1, 0

Biomass reaction Biomass Reaction: 0.4 Protein biosynthesis + 0.15 RNA transcription + 0.05 DNA replication + 0.05 Lipid + 0.2 Cofactor Pool + 20 H2O + 20 ATP => Biomass + 20 ADP + 20 Phosphate